One subsystem of iPSC_DA (opencobra/cobratoolbox), a genome-scale metabolic model of Homo sapiens: 9 reactions and 101 genes (part 2 of 3).

(continued) ATP5MG and ATP5MF or NSF and ATP5PB and ATP5PF and ATP5PD and ATP5ME and ATP5MC3 and ATP5MG and ATP5MF or ATP5MG and NSF and ATP5PD and ATP5MF and ATP5PB and ATP5PF and ATP5MC1 and ATP5ME or NSF and ATP5MF and ATP5PB and ATP5PD and ATP5MC1 and ATP5ME and ATP5MG and ATP5PF or NSF and ATP5MF and ATP5PB and ATP5PD and ATP5ME and ATP5MG and ATP5PF and ATP5MC3 or ATP5MG and NSF and ATP5PD and ATP5PF and ATP5MC2 and ATP5MF and ATP5ME and ATP5PB or ATP5MG and NSF and ATP5MC1 and ATP5MF and ATP5PB and ATP5PD and ATP5PF and ATP5ME or ATP5MG and ATP5MC2 and NSF and ATP5PD and ATP5PF and ATP5MF and ATP5ME and ATP5PB or NSF and ATP5PB and ATP5PD and ATP5PF and ATP5ME and ATP5MG and ATP5MC2 and ATP5MF or ATP5MG and NSF and ATP5PD and ATP5MF and ATP5PF and ATP5MC2 and ATP5PB and ATP5ME or ATP5MC3 and NSF and ATP5PD and ATP5ME and ATP5PB and ATP5MG and ATP5MF and ATP5PF or ATP5MG and ATP5MC2 and NSF and ATP5PD and ATP5MF and ATP5PF and ATP5PB and ATP5ME or NSF and ATP5PB and ATP5PD and ATP5ME and ATP5MG and ATP5MF and ATP5MC3 and ATP5PF or ATP5MC2 and NSF and ATP5PB and ATP5PD and ATP5PF and ATP5ME and ATP5MG and ATP5MF or ATP5MG and NSF and ATP5PD and ATP5MF and ATP5PF and ATP5MC3 and ATP5ME and ATP5PB or NSF and ATP5PB and ATP5PD and ATP5ME and ATP5MG and ATP5PF and ATP5MC3 and ATP5MF or ATP5MG and NSF and ATP5PD and ATP5MF and ATP5PB and ATP5PF and ATP5ME and ATP5MC3 or ATP5MG and NSF and ATP5PD and ATP5MF and ATP5PB and ATP5PF and ATP5ME and ATP5MC3 or ATP5MC3 and NSF and ATP5PB and ATP5PD and ATP5ME and ATP5MG and ATP5PF and ATP5MF or ATP5MC3 and ATP5MG and NSF and ATP5PD and ATP5MF and ATP5PB and ATP5PF and ATP5ME or NSF and ATP5PB and ATP5PD and ATP5MC1 and ATP5ME and ATP5MG and ATP5MF and ATP5PF or ATP5MG and NSF and ATP5PD and ATP5MF and ATP5MC3 and ATP5PF and ATP5ME and ATP5PB or NSF and ATP5PD and ATP5PF and ATP5ME and ATP5MC3 and ATP5PB and ATP5MG and ATP5MF or ATP5MG and NSF and ATP5PD and ATP5MF and ATP5PB and ATP5MC3 and ATP5PF and ATP5ME or ATP5MG and NSF and ATP5PD and ATP5PF and ATP5MF and ATP5ME and ATP5MC3 and ATP5PB or NSF and ATP5PB and ATP5PD and ATP5ME and ATP5MC3 and ATP5MG and ATP5MF and ATP5PF or ATP5MG and ATP5MC2 and NSF and ATP5PD and ATP5PB and ATP5PF and ATP5MF and ATP5ME or NSF and ATP5PF and ATP5PB and ATP5PD and ATP5MC1 and ATP5ME and ATP5MG and ATP5MF or ATP5MC3 and NSF and ATP5PD and ATP5PF and ATP5ME and ATP5PB and ATP5MG and ATP5MF or ATP5MG and ATP5MC2 and NSF and ATP5PD and ATP5MF and ATP5PF and ATP5ME and ATP5PB or ATP5MG and NSF and ATP5PD and ATP5PB and ATP5MF and ATP5MC3 and ATP5PF and ATP5ME or ATP5MG and NSF and ATP5PD and ATP5MF and ATP5PB and ATP5PF and ATP5MC3 and ATP5ME or NSF and ATP5PB and ATP5PD and ATP5PF and ATP5ME and ATP5MG and ATP5MC2 and ATP5MF or ATP5MG and NSF and ATP5PD and ATP5PB and ATP5MF and ATP5MC2 and ATP5PF and ATP5ME or ATP5MC3 and ATP5MG and NSF and ATP5PD and ATP5MF and ATP5PF and ATP5ME and ATP5PB or NSF and ATP5MF and ATP5PD and ATP5ME and ATP5PB and ATP5MG and ATP5MC2 and ATP5PF or NSF and ATP5PB and ATP5PD and ATP5PF and ATP5MC1 and ATP5ME and ATP5MG and ATP5MF or ATP5MC2 and NSF and ATP5MF and ATP5PB and ATP5PD and ATP5ME and ATP5MG and ATP5PF or ATP5MC3 and ATP5MG and NSF and ATP5PD and ATP5PB and ATP5PF and ATP5MF and ATP5ME or ATP5MC3 and ATP5MG and NSF and ATP5PD and ATP5MF and ATP5PF and ATP5ME and ATP5PB or ATP5MG and NSF and ATP5PD and ATP5PB and ATP5MF and ATP5MC1 and ATP5PF and ATP5ME or ATP5MG and NSF and ATP5PD and ATP5MF and ATP5MC2 and ATP5PB and ATP5PF and ATP5ME or ATP5MG and NSF and ATP5MC1 and ATP5PD and ATP5PB and ATP5MF and ATP5PF and ATP5ME or ATP5MC3 and ATP5MG and NSF and ATP5PD and ATP5MF and ATP5PB and ATP5PF and ATP5ME or ATP5MG and NSF and ATP5MC1 and ATP5PD and ATP5MF and ATP5PB and ATP5PF and ATP5ME or ATP5MG and NSF and ATP5PD and ATP5MF and ATP5PB and ATP5PF and ATP5MC1 and ATP5ME or ATP5MG and NSF and ATP5PD and ATP5MF and ATP5PF and ATP5ME and ATP5MC3 and ATP5PB or ATP5MC2 and NSF and ATP5PB and ATP5PD and ATP5PF and ATP5ME and ATP5MG and ATP5MF or ATP5MG and NSF and ATP5MC1 and ATP5PD and ATP5PB and ATP5MF and ATP5PF and ATP5ME or NSF and ATP5MF and ATP5PB and ATP5PD and ATP5ME and ATP5MC3 and ATP5MG and ATP5PF or NSF and ATP5PB and ATP5PD and ATP5ME and ATP5MC3 and ATP5MG and ATP5PF and ATP5MF or ATP5MG and NSF and ATP5MC1 and ATP5PB and ATP5PD and ATP5PF and ATP5MF and ATP5ME or ATP5MC3 and ATP5MG and NSF and ATP5PD and ATP5PB and ATP5PF and ATP5MF and ATP5ME or ATP5MG and NSF and ATP5PD and ATP5MF and ATP5PF and ATP5MC1 and ATP5ME and ATP5PB or ATP5MG and NSF and ATP5MC1 and ATP5PB and ATP5MF and ATP5PD and ATP5PF and ATP5ME or ATP5MC3 and NSF and ATP5MF and ATP5PD and ATP5PF and ATP5ME and ATP5PB and ATP5MG or ATP5MG and NSF and ATP5PD and ATP5PB and ATP5PF and ATP5MF and ATP5MC3 and ATP5ME or ATP5MG and NSF and ATP5PD and ATP5MF and ATP5PF and ATP5MC1 and ATP5ME and ATP5PB or ATP5MG and NSF and ATP5PD and ATP5PB and ATP5MF and ATP5PF and ATP5ME and ATP5MC3 or ATP5MG and NSF and ATP5PD and ATP5MF and ATP5MC2 and ATP5PF and ATP5ME and ATP5PB or NSF and ATP5PB and ATP5PD and ATP5ME and ATP5MG and ATP5MC2 and ATP5MF and ATP5PF or NSF and ATP5MF and ATP5PB and ATP5PD and ATP5PF and ATP5ME and ATP5MG and ATP5MC3 or ATP5MG and NSF and ATP5PD and ATP5PB and ATP5MF and ATP5MC2 and ATP5PF and ATP5ME or ATP5MC2 and NSF and ATP5MF and ATP5PB and ATP5PD and ATP5PF and ATP5ME and ATP5MG or NSF and ATP5MF and ATP5PB and ATP5PD and ATP5MC1 and ATP5ME and ATP5MG and ATP5PF or NSF and ATP5MF and ATP5PF and ATP5PD and ATP5ME and ATP5PB and ATP5MG and ATP5MC2 or ATP5MG and NSF and ATP5MC1 and ATP5PD and ATP5MF and ATP5PF and ATP5ME and ATP5PB or ATP5MG and NSF and ATP5MC1 and ATP5PD and ATP5PF and ATP5MF and ATP5ME and ATP5PB or ATP5MG and NSF and ATP5PD and ATP5PF and ATP5MF and ATP5MC1 and ATP5ME and ATP5PB or ATP5MG and NSF and ATP5PD and ATP5MF and ATP5MC1 and ATP5PF and ATP5ME and ATP5PB or ATP5MG and NSF and ATP5MC1 and ATP5PD and ATP5PF and ATP5MF and ATP5ME and ATP5PB or ATP5MC2 and NSF and ATP5PD and ATP5ME and ATP5PB and ATP5MG and ATP5PF and ATP5MF or ATP5MG and NSF and ATP5PD and ATP5MF and ATP5PB and ATP5MC1 and ATP5PF and ATP5ME or NSF and ATP5PD and ATP5ME and ATP5MC3 and ATP5PB and ATP5MG and ATP5MF and ATP5PF or ATP5MG and NSF and ATP5PD and ATP5MF and ATP5PB and ATP5PF and ATP5MC3 and ATP5ME or ATP5MG and ATP5MC2 and NSF and ATP5PD and ATP5PB and ATP5MF and ATP5PF and ATP5ME or ATP5MG and NSF and ATP5PD and ATP5PB and ATP5MF and ATP5PF and ATP5MC3 and ATP5ME or ATP5MG and NSF and ATP5PD and ATP5PF and ATP5MF and ATP5MC3 and ATP5ME and ATP5PB or ATP5MG and ATP5MC2 and NSF and ATP5PD and ATP5MF and ATP5PB and ATP5PF and ATP5ME or ATP5MC3 and NSF and ATP5MF and ATP5PB and ATP5PD and ATP5PF and ATP5ME and ATP5MG or ATP5MG and NSF and ATP5PD and ATP5PB and ATP5PF and ATP5MF and ATP5ME and ATP5MC3 or ATP5MC3 and NSF and ATP5PB and ATP5PD and ATP5ME and ATP5MG and ATP5MF and ATP5PF or ATP5MC3 and ATP5MG and NSF and ATP5PD and ATP5MF and ATP5PB and ATP5PF and ATP5ME or ATP5MC2 and NSF and ATP5PD and ATP5ME and ATP5PB and ATP5MG and ATP5MF and ATP5PF or NSF and ATP5PB and ATP5PD and ATP5MC1 and ATP5ME and ATP5MG and ATP5PF and ATP5MF or NSF and ATP5MF and ATP5PD and ATP5ME and ATP5MC3 and ATP5PB and ATP5MG and ATP5PF or ATP5MG and NSF and ATP5PD and ATP5MC2 and ATP5MF and ATP5PF and ATP5ME and ATP5PB or NSF and ATP5PF and ATP5PB and ATP5PD and ATP5ME and ATP5MG and ATP5MC3 and ATP5MF or ATP5MG and NSF and ATP5PD and ATP5PB and ATP5PF and ATP5MC2 and ATP5MF and ATP5ME or ATP5MC3 and ATP5MG and NSF and ATP5PD and ATP5MF and ATP5PF and ATP5ME and ATP5PB or ATP5MG and NSF and ATP5MC1 and ATP5MF and ATP5PB and ATP5PD and ATP5PF and ATP5ME or ATP5MC3 and ATP5MG and NSF and ATP5PD and ATP5MF and ATP5PF and ATP5ME and ATP5PB or ATP5MC3 and NSF and ATP5MF and ATP5PD and ATP5ME and ATP5PB and ATP5MG and ATP5PF or ATP5MG and ATP5MC2 and NSF and ATP5PD and ATP5PB and ATP5MF and ATP5PF and ATP5ME or NSF and ATP5MF and ATP5PD and ATP5ME and ATP5MC3 and ATP5PB and ATP5MG and ATP5PF or NSF and ATP5MF and ATP5PD and ATP5MC1 and ATP5ME and ATP5PB and ATP5MG and ATP5PF or NSF and ATP5MF and ATP5PD and ATP5MC1 and ATP5ME and ATP5PB and ATP5MG and ATP5PF or NSF and ATP5PB and ATP5PD and ATP5ME and ATP5MG and ATP5MF and ATP5MC3 and ATP5PF or ATP5MG and NSF and ATP5PD and ATP5MF and ATP5PF and ATP5PB and ATP5ME and ATP5MC3 or ATP5MG and NSF and ATP5PD and ATP5MF and ATP5PB and ATP5PF and ATP5ME and ATP5MC3 or ATP5MG and NSF and ATP5PD and ATP5PB and ATP5MF and ATP5PF and ATP5ME and ATP5MC3 or NSF and ATP5PB and ATP5PD and ATP5MC1 and ATP5ME and ATP5MG and ATP5MF and ATP5PF or ATP5MG and NSF and ATP5MC1 and ATP5PD and ATP5PB and ATP5PF and ATP5MF and ATP5ME or ATP5MC2 and NSF and ATP5MF and ATP5PD and ATP5ME and ATP5PB and ATP5MG and ATP5PF or NSF and ATP5PB and ATP5PD and ATP5ME and ATP5MC3 and ATP5MG and ATP5MF and ATP5PF or ATP5MG and NSF and ATP5PD and ATP5PF and ATP5MF and ATP5PB and ATP5MC1 and ATP5ME or NSF and ATP5PB and ATP5PD and ATP5PF and ATP5ME and ATP5MC3 and ATP5MG and ATP5MF or NSF and ATP5PD and ATP5ME and ATP5PB and ATP5MG and ATP5MC2 and ATP5MF and ATP5PF or NSF and ATP5MF and ATP5PB and ATP5PD and ATP5ME and ATP5MG and ATP5PF and ATP5MC3 or ATP5MG and ATP5MC2 and NSF and ATP5PD and ATP5MF and ATP5PF and ATP5ME and ATP5PB or ATP5MG and NSF and ATP5PD and ATP5PF and ATP5MF and ATP5MC2 and ATP5ME and ATP5PB or NSF and ATP5PB and ATP5PD and ATP5MC1 and ATP5ME and ATP5MG and ATP5MF and ATP5PF or NSF and ATP5MF and ATP5PB and ATP5PD and ATP5PF and ATP5ME and ATP5MG and ATP5MC2 or ATP5MG and NSF and ATP5PD and ATP5MF and ATP5PB and ATP5MC3 and ATP5PF and ATP5ME or ATP5MC3 and NSF and ATP5PD and ATP5PF and ATP5ME and ATP5PB and ATP5MG and ATP5MF or NSF and ATP5MF and ATP5PB and ATP5PD and ATP5PF and ATP5ME and ATP5MC3 and ATP5MG or NSF and ATP5MF and ATP5PD and ATP5ME and ATP5PB and ATP5MG and ATP5MC2 and ATP5PF or ATP5MG and NSF and ATP5MC1 and ATP5MF and ATP5PD and ATP5PF and ATP5ME and ATP5PB or ATP5MG and ATP5MC2 and NSF and ATP5PD and ATP5MF and ATP5PB and ATP5PF and ATP5ME or ATP5MG and NSF and ATP5PD and ATP5PB and ATP5MF and ATP5MC3 and ATP5PF and ATP5ME or ATP5MG and ATP5MC2 and NSF and ATP5PD and ATP5PB and ATP5PF and ATP5MF and ATP5ME or ATP5MC3 and NSF and ATP5PB and ATP5PD and ATP5ME and ATP5MG and ATP5MF and ATP5PF or ATP5MG and NSF and ATP5MC1 and ATP5PD and ATP5PB and ATP5MF and ATP5PF and ATP5ME or ATP5MG and NSF and ATP5MC1 and ATP5PD and ATP5MF and ATP5PB and ATP5PF and ATP5ME or ATP5MG and NSF and ATP5MC1 and ATP5PB and ATP5MF and ATP5PD and ATP5PF and ATP5ME or ATP5MG and NSF and ATP5PD and ATP5PB and ATP5MC2 and ATP5PF and ATP5MF and ATP5ME or NSF and ATP5PB and ATP5PF and ATP5PD and ATP5ME and ATP5MG and ATP5MC2 and ATP5MF or ATP5MC3 and ATP5MG and NSF and ATP5PD and ATP5MF and ATP5PF and ATP5ME and ATP5PB or ATP5MC3 and ATP5MG and NSF and ATP5PD and ATP5PB and ATP5MF and ATP5PF and ATP5ME or ATP5MG and NSF and ATP5PD and ATP5PF and ATP5PB and ATP5MF and ATP5ME and ATP5MC3 or ATP5MC2 and NSF and ATP5PF and ATP5PB and ATP5PD and ATP5ME and ATP5MG and ATP5MF or NSF and ATP5MF and ATP5PD and ATP5MC1 and ATP5ME and ATP5PB and ATP5MG and ATP5PF or ATP5MG and NSF and ATP5MC1 and ATP5MF and ATP5PF and ATP5PB and ATP5PD and ATP5ME or NSF and ATP5PF and ATP5PB and ATP5PD and ATP5ME and ATP5MG and ATP5MC2 and ATP5MF or ATP5MG and NSF and ATP5MC1 and ATP5PD and ATP5MF and ATP5PF and ATP5ME and ATP5PB or ATP5MG and NSF and ATP5PD and ATP5PF and ATP5PB and ATP5MF and ATP5MC1 and ATP5ME or ATP5MG and NSF and ATP5MC1 and ATP5PD and ATP5MF and ATP5PB and ATP5PF and ATP5ME or ATP5MC3 and ATP5MG and NSF and ATP5PD and ATP5MF and ATP5PF and ATP5ME and ATP5PB or ATP5MC3 and ATP5MG and NSF and ATP5PD and ATP5PB and ATP5MF and ATP5PF and ATP5ME or ATP5MG and NSF and ATP5PD and ATP5PF and ATP5MF and ATP5MC3 and ATP5ME and ATP5PB or NSF and ATP5PB and ATP5PD and ATP5ME and ATP5MC3 and ATP5MG and ATP5MF and ATP5PF or ATP5MG and NSF and ATP5PD and ATP5MF and ATP5MC2 and ATP5PF and ATP5ME and ATP5PB or ATP5MG and NSF and ATP5MC1 and ATP5PD and ATP5MF and ATP5PB and ATP5PF and ATP5ME or ATP5MG and NSF and ATP5MC1 and ATP5PB and ATP5PD and ATP5MF and ATP5PF and ATP5ME or ATP5MG and NSF and ATP5PD and ATP5MF and ATP5PF and ATP5ME and ATP5MC3 and ATP5PB or ATP5MC3 and ATP5MG and NSF and ATP5PD and ATP5MF and ATP5PF and ATP5ME and ATP5PB or ATP5MC2 and NSF and ATP5MF and ATP5PB and ATP5PD and ATP5ME and ATP5MG and ATP5PF or NSF and ATP5PD and ATP5ME and ATP5PB and ATP5MG and ATP5MC2 and ATP5PF and ATP5MF or ATP5MG and NSF and ATP5PD and ATP5MF and ATP5PF and ATP5MC1 and ATP5ME and ATP5PB or ATP5MG and NSF and ATP5MC1 and ATP5PD and ATP5MF and ATP5PF and ATP5ME and ATP5PB or ATP5MG and NSF and ATP5PD and ATP5MF and ATP5PF and ATP5ME and ATP5MC3 and ATP5PB or ATP5MG and NSF and ATP5PD and ATP5MC2 and ATP5PB and ATP5MF and ATP5PF and ATP5ME or ATP5MC3 and NSF and ATP5PB and ATP5PF and ATP5PD and ATP5ME and ATP5MG and ATP5MF or ATP5MG and NSF and ATP5MC1 and ATP5PD and ATP5MF and ATP5PF and ATP5ME and ATP5PB or ATP5MC3 and NSF and ATP5PB and ATP5PD and ATP5PF and ATP5ME and ATP5MG and ATP5MF or ATP5MC2 and NSF and ATP5PD and ATP5ME and ATP5PB and ATP5MG and ATP5PF and ATP5MF or ATP5MG and NSF and ATP5PD and ATP5MF and ATP5PB and ATP5PF and ATP5ME and ATP5MC3 or ATP5MG and NSF and ATP5PD and ATP5MF and ATP5MC2 and ATP5PF and ATP5ME and ATP5PB or ATP5MG and ATP5MC2 and NSF and ATP5PD and ATP5MF and ATP5PF and ATP5ME and ATP5PB or ATP5MG and NSF and ATP5PD and ATP5MF and ATP5PB and ATP5PF and ATP5MC1 and ATP5ME or NSF and ATP5PB and ATP5PD and ATP5PF and ATP5ME and ATP5MG and ATP5MF and ATP5MC3 or ATP5MG and NSF and ATP5PD and ATP5PB and ATP5MF and ATP5PF and ATP5ME and ATP5MC3 or ATP5MC2 and NSF and ATP5PF and ATP5PD and ATP5ME and ATP5PB and ATP5MG and ATP5MF or NSF and ATP5PB and ATP5PD and ATP5ME and ATP5MC3 and ATP5MG and ATP5PF and ATP5MF or ATP5MG and ATP5MC2 and NSF and ATP5PD and ATP5PB and ATP5MF and ATP5PF and ATP5ME or ATP5MG and ATP5MC2 and NSF and ATP5PD and ATP5MF and ATP5PB and ATP5PF and ATP5ME or ATP5MG and NSF and ATP5PD and ATP5PF and ATP5MF and ATP5MC1 and ATP5ME and ATP5PB or ATP5MG and NSF and ATP5MC1 and ATP5PD and ATP5MF and ATP5PF and ATP5ME and ATP5PB or ATP5MG and NSF and ATP5MC1 and ATP5MF and ATP5PB and ATP5PD and ATP5PF and ATP5ME or NSF and ATP5PB and ATP5PD and ATP5ME and ATP5MG and ATP5PF and ATP5MC3 and ATP5MF or ATP5MG and NSF and ATP5MC1 and ATP5PD and ATP5MF and ATP5PB and ATP5PF and ATP5ME or NSF and ATP5PD and ATP5ME and ATP5PB and ATP5MG and ATP5MC2 and ATP5PF and ATP5MF or ATP5MC3 and ATP5MG and NSF and ATP5PD and ATP5PF and ATP5PB and ATP5MF and ATP5ME or ATP5MG and NSF and ATP5MC1 and ATP5PB and ATP5MF and ATP5PD and ATP5PF and ATP5ME or NSF and ATP5PB and ATP5PD and ATP5PF and ATP5ME and ATP5MC3 and ATP5MG and ATP5MF or NSF and ATP5PF and ATP5PB and ATP5PD and ATP5MC1 and ATP5ME and ATP5MG and ATP5MF or ATP5MG and NSF and ATP5PD and ATP5MF and ATP5PB and ATP5PF and ATP5MC2 and ATP5ME or ATP5MG and NSF and ATP5PD and ATP5PF and ATP5MF and ATP5PB and ATP5MC3 and ATP5ME or ATP5MG and NSF and ATP5PD and ATP5MF and ATP5PB and ATP5PF and ATP5MC3 and ATP5ME or NSF and ATP5PD and ATP5PF and ATP5ME and ATP5PB and ATP5MG and ATP5MF and ATP5MC3 or NSF and ATP5MF and ATP5PD and ATP5ME and ATP5PB and ATP5MG and ATP5MC2 and ATP5PF or NSF and ATP5MF and ATP5PF and ATP5PB and ATP5PD and ATP5ME and ATP5MG and ATP5MC3 or NSF and ATP5PB and ATP5PD and ATP5ME and ATP5MG and ATP5MC2 and ATP5PF and ATP5MF or ATP5MC2 and NSF and ATP5MF and ATP5PB and ATP5PD and ATP5ME and ATP5MG and ATP5PF or ATP5MC3 and NSF and ATP5PB and ATP5PF and ATP5PD and ATP5ME and ATP5MG and ATP5MF or NSF and ATP5PB and ATP5PD and ATP5MC1 and ATP5ME and ATP5MG and ATP5MF and ATP5PF or ATP5MG and NSF and ATP5PD and ATP5PB and ATP5PF and ATP5MF and ATP5MC1 and ATP5ME or NSF and ATP5PB and ATP5PD and ATP5ME and ATP5MG and ATP5MC2 and ATP5MF and ATP5PF or NSF and ATP5MF and ATP5PB and ATP5PD and ATP5MC1 and ATP5ME and ATP5MG and ATP5PF or ATP5MG and NSF and ATP5PD and ATP5MF and ATP5PF and ATP5MC3 and ATP5ME and ATP5PB or NSF and ATP5PD and ATP5ME and ATP5PB and ATP5MG and ATP5MC2 and ATP5MF and ATP5PF or ATP5MG and NSF and ATP5PD and ATP5PB and ATP5PF and ATP5MF and ATP5MC1 and ATP5ME or ATP5MG and NSF and ATP5MC1 and ATP5MF and ATP5PB and ATP5PD and ATP5PF and ATP5ME or NSF and ATP5MF and ATP5PB and ATP5PD and ATP5ME and ATP5MG and ATP5PF and ATP5MC3 or NSF and ATP5PB and ATP5PD and ATP5MC1 and ATP5ME and ATP5MG and ATP5MF and ATP5PF or ATP5MG and NSF and ATP5MC1 and ATP5MF and ATP5PF and ATP5PD and ATP5ME and ATP5PB or ATP5MG and NSF and ATP5PD and ATP5PB and ATP5MC2 and ATP5MF and ATP5PF and ATP5ME or NSF and ATP5PB and ATP5PD and ATP5PF and ATP5ME and ATP5MG and ATP5MF and ATP5MC3 or ATP5MC2 and NSF and ATP5PF and ATP5PD and ATP5ME and ATP5PB and ATP5MG and ATP5MF or ATP5MG and NSF and ATP5MC1 and ATP5MF and ATP5PB and ATP5PD and ATP5PF and ATP5ME or NSF and ATP5PB and ATP5PD and ATP5ME and ATP5MC3 and ATP5MG and ATP5MF and ATP5PF or NSF and ATP5PB and ATP5PD and ATP5MC1 and ATP5ME and ATP5MG and ATP5PF and ATP5MF or ATP5MG and NSF and ATP5PD and ATP5MF and ATP5PF and ATP5ME and ATP5MC3 and ATP5PB or ATP5MG and NSF and ATP5PD and ATP5MC2 and ATP5MF and ATP5PF and ATP5ME and ATP5PB or ATP5MG and NSF and ATP5MC1 and ATP5PD and ATP5MF and ATP5PF and ATP5ME and ATP5PB or NSF and ATP5PB and ATP5PD and ATP5ME and ATP5MG and ATP5MC2 and ATP5MF and ATP5PF or NSF and ATP5MF and ATP5PF and ATP5PD and ATP5ME and ATP5MC3 and ATP5PB and ATP5MG or ATP5MC3 and NSF and ATP5PF and ATP5PB and ATP5PD and ATP5ME and ATP5MG and ATP5MF or NSF and ATP5PB and ATP5PD and ATP5ME and ATP5MG and ATP5PF and ATP5MC3 and ATP5MF or ATP5MC3 and NSF and ATP5PD and ATP5ME and ATP5PB and ATP5MG and ATP5PF and ATP5MF or ATP5MG and NSF and ATP5MC1 and ATP5PD and ATP5MF and ATP5PB and ATP5PF and ATP5ME or ATP5MG and ATP5MC2 and NSF and ATP5PD and ATP5PB and ATP5MF and ATP5PF and ATP5ME or ATP5MG and ATP5MC2 and NSF and ATP5PD and ATP5MF and ATP5PF and ATP5ME and ATP5PB or ATP5MC2 and NSF and ATP5PB and ATP5PD and ATP5ME and ATP5MG and ATP5PF and ATP5MF or NSF and ATP5MF and ATP5PF and ATP5PD and ATP5MC1 and ATP5ME and ATP5PB and ATP5MG or ATP5MG and NSF and ATP5PD and ATP5MF and ATP5PF and ATP5MC3 and ATP5ME and ATP5PB or ATP5MG and ATP5MC2 and NSF and ATP5PD and ATP5MF and ATP5PB and ATP5PF and ATP5ME or ATP5MG and ATP5MC2 and NSF and ATP5PD and ATP5PB and ATP5PF and ATP5MF and ATP5ME or ATP5MC3 and ATP5MG and NSF and ATP5PD and ATP5PB and ATP5MF and ATP5PF and ATP5ME or ATP5MC3 and NSF and ATP5MF and ATP5PB and ATP5PD and ATP5ME and ATP5MG and ATP5PF or NSF and ATP5PB and ATP5PD and ATP5ME and ATP5MC3 and ATP5MG and ATP5PF and ATP5MF or NSF and ATP5PF and ATP5PD and ATP5ME and ATP5PB and ATP5MG and ATP5MC3 and ATP5MF or ATP5MC2 and NSF and ATP5PD and ATP5PF and ATP5ME and ATP5PB and ATP5MG and ATP5MF or ATP5MG and NSF and ATP5PD and ATP5MF and ATP5PB and ATP5PF and ATP5MC3 and ATP5ME or NSF and ATP5MF and ATP5PB and ATP5PF and ATP5PD and ATP5ME and ATP5MG and ATP5MC3 or NSF and ATP5PD and ATP5ME and ATP5PB and ATP5MG and ATP5PF and ATP5MC3 and ATP5MF or ATP5MG and NSF and ATP5PD and ATP5MF and ATP5PB and ATP5MC1 and ATP5PF and ATP5ME or ATP5MC2 and NSF and ATP5MF and ATP5PB and ATP5PD and ATP5ME and ATP5MG and ATP5PF or ATP5MG and NSF and ATP5PD and ATP5PB and ATP5MF and ATP5PF and ATP5ME and ATP5MC3 or NSF and ATP5MF and ATP5PB and ATP5PD and ATP5ME and ATP5MG and ATP5MC2 and ATP5PF or NSF and ATP5PB and ATP5PD and ATP5ME and ATP5MG and ATP5MC3 and ATP5MF and ATP5PF or ATP5MG and NSF and ATP5PD and ATP5MF and ATP5MC2 and ATP5PB and ATP5PF and ATP5ME or ATP5MG and NSF and ATP5PD and ATP5PF and ATP5MF and ATP5MC1 and ATP5ME and ATP5PB or ATP5MG and NSF and ATP5MC1 and ATP5PD and ATP5PF and ATP5MF and ATP5PB and ATP5ME or NSF and ATP5MF and ATP5PD and ATP5PF and ATP5ME and ATP5MC3 and ATP5PB and ATP5MG or ATP5MG and NSF and ATP5MC1 and ATP5PD and ATP5MF and ATP5PB and ATP5PF and ATP5ME or ATP5MG and NSF and ATP5PD and ATP5MF and ATP5PB and ATP5PF and ATP5ME and ATP5MC3 or NSF and ATP5PD and ATP5PF and ATP5ME and ATP5PB and ATP5MG and ATP5MC2 and ATP5MF or ATP5MC2 and NSF and ATP5MF and ATP5PD and ATP5ME and ATP5PB and ATP5MG and ATP5PF or ATP5MG and NSF and ATP5MC1 and ATP5MF and ATP5PB and ATP5PD and ATP5PF and ATP5ME or ATP5MC3 and NSF and ATP5PB and ATP5PD and ATP5ME and ATP5MG and ATP5PF and ATP5MF or ATP5MG and NSF and ATP5PD and ATP5PB and ATP5MF and ATP5PF and ATP5ME and ATP5MC3 or ATP5MG and NSF and ATP5PD and ATP5MF and ATP5MC1 and ATP5PF and ATP5ME and ATP5PB or ATP5MG and ATP5MC2 and NSF and ATP5PD and ATP5MF and ATP5PB and ATP5PF and ATP5ME or ATP5MG and NSF and ATP5PD and ATP5MF and ATP5PF and ATP5ME and ATP5MC3 and ATP5PB or ATP5MC2 and NSF and ATP5PB and ATP5PD and ATP5ME and ATP5MG and ATP5MF and ATP5PF or ATP5MC3 and NSF and ATP5PB and ATP5PD and ATP5ME and ATP5MG and ATP5MF and ATP5PF or ATP5MC3 and NSF and ATP5MF and ATP5PD and ATP5ME and ATP5PB and ATP5MG and ATP5PF or ATP5MG and NSF and ATP5MC1 and ATP5PF and ATP5MF and ATP5PB and ATP5PD and ATP5ME or ATP5MG and NSF and ATP5MC1 and ATP5MF and ATP5PD and ATP5PF and ATP5ME and ATP5PB or NSF and ATP5MF and ATP5PF and ATP5PB and ATP5PD and ATP5ME and ATP5MC3 and ATP5MG or ATP5MG and NSF and ATP5MC1 and ATP5PD and ATP5PB and ATP5PF and ATP5MF and ATP5ME or NSF and ATP5PF and ATP5PB and ATP5PD and ATP5ME and ATP5MC3 and ATP5MG and ATP5MF or ATP5MG and NSF and ATP5PD and ATP5MC2 and ATP5PB and ATP5PF and ATP5MF and ATP5ME or ATP5MG and NSF and ATP5PD and ATP5MF and ATP5PB and ATP5PF and ATP5ME and ATP5MC3 or ATP5MC3 and NSF and ATP5MF and ATP5PB and ATP5PD and ATP5PF and ATP5ME and ATP5MG or NSF and ATP5MF and ATP5PB and ATP5PF and ATP5PD and ATP5ME and ATP5MC3 and ATP5MG or ATP5MG and NSF and ATP5PD and ATP5MF and ATP5PB and ATP5PF and ATP5MC3 and ATP5ME or ATP5MC3 and ATP5MG and NSF and ATP5PD and ATP5PF and ATP5MF and ATP5ME and ATP5PB or ATP5MG and NSF and ATP5PD and ATP5PB and ATP5PF and ATP5MF and ATP5MC1 and ATP5ME or NSF and ATP5MF and ATP5PB and ATP5PD and ATP5ME and ATP5MG and ATP5PF and ATP5MC3 or ATP5MG and NSF and ATP5MC1 and ATP5PD and ATP5PB and ATP5PF and ATP5MF and ATP5ME or NSF and ATP5PB and ATP5PD and ATP5PF and ATP5ME and ATP5MG and ATP5MC2 and ATP5MF or NSF and ATP5PD and ATP5PF and ATP5MC1 and ATP5ME and ATP5PB and ATP5MG and ATP5MF or NSF and ATP5PD and ATP5ME and ATP5PB and ATP5MG and ATP5MC2 and ATP5MF and ATP5PF or ATP5MC2 and NSF and ATP5PB and ATP5PD and ATP5ME and ATP5MG and ATP5MF and ATP5PF or ATP5MC3 and ATP5MG and NSF and ATP5PD and ATP5MF and ATP5PF and ATP5ME and ATP5PB or ATP5MG and NSF and ATP5MC1 and ATP5PB and ATP5PF and ATP5MF and ATP5PD and ATP5ME or ATP5MG and NSF and ATP5MC1 and ATP5PD and ATP5MF and ATP5PB and ATP5PF and ATP5ME or ATP5MG and NSF and ATP5PD and ATP5PB and ATP5PF and ATP5MF and ATP5MC3 and ATP5ME or NSF and ATP5PB and ATP5PD and ATP5ME and ATP5MG and ATP5MC2 and ATP5PF and ATP5MF or ATP5MG and NSF and ATP5PD and ATP5MF and ATP5MC2 and ATP5PF and ATP5ME and ATP5PB or NSF and ATP5MF and ATP5PB and ATP5PD and ATP5ME and ATP5MC3 and ATP5MG and ATP5PF or NSF and ATP5MF and ATP5PD and ATP5ME and ATP5MC3 and ATP5PB and ATP5MG and ATP5PF or NSF and ATP5MF and ATP5PF and ATP5PD and ATP5ME and ATP5PB and ATP5MG and ATP5MC3 or ATP5MG and NSF and ATP5PD and ATP5PB and ATP5PF and ATP5MF and ATP5MC2 and ATP5ME or ATP5MC3 and NSF and ATP5PD and ATP5ME and ATP5PB and ATP5MG and ATP5MF and ATP5PF or ATP5MG and ATP5MC2 and NSF and ATP5PD and ATP5MF and ATP5PB and ATP5PF and ATP5ME or NSF and ATP5PB and ATP5PD and ATP5ME and ATP5MC3 and ATP5MG and ATP5MF and ATP5PF or ATP5MG and NSF and ATP5PD and ATP5MF and ATP5MC2 and ATP5PB and ATP5PF and ATP5ME or ATP5MC3 and ATP5MG and NSF and ATP5PD and ATP5PB and ATP5PF and ATP5MF and ATP5ME or ATP5MC3 and ATP5MG and NSF and ATP5PD and ATP5PF and ATP5MF and ATP5ME and ATP5PB or ATP5MG and NSF and ATP5PD and ATP5PB and ATP5MF and ATP5PF and ATP5MC1 and ATP5ME or NSF and ATP5PB and ATP5PD and ATP5PF and ATP5MC1 and ATP5ME and ATP5MG and ATP5MF or ATP5MC2 and NSF and ATP5PD and ATP5ME and ATP5PB and ATP5MG and ATP5MF and ATP5PF or ATP5MC2 and NSF and ATP5MF and ATP5PB and ATP5PD and ATP5ME and ATP5MG and ATP5PF or ATP5MG and NSF and ATP5PD and ATP5PB and ATP5MF and ATP5MC1 and ATP5PF and ATP5ME or ATP5MG and NSF and ATP5MC1 and ATP5MF and ATP5PB and ATP5PF and ATP5PD and ATP5ME or ATP5MC3 and ATP5MG and NSF and ATP5PD and ATP5PF and ATP5MF and ATP5PB and ATP5ME or NSF and ATP5PB and ATP5PD and ATP5ME and ATP5MG and ATP5MC2 and ATP5MF and ATP5PF or ATP5MC3 and ATP5MG and NSF and ATP5PD and ATP5PB and ATP5PF and ATP5MF and ATP5ME or ATP5MG and NSF and ATP5PD and ATP5MF and ATP5PF and ATP5ME and ATP5MC3 and ATP5PB or NSF and ATP5PB and ATP5PF and ATP5PD and ATP5MC1 and ATP5ME and ATP5MG and ATP5MF or ATP5MG and NSF and ATP5MC1 and ATP5PD and ATP5MF and ATP5PF and ATP5ME and ATP5PB or ATP5MG and NSF and ATP5PD and ATP5MF and ATP5PB and ATP5PF and ATP5MC1 and ATP5ME or NSF and ATP5MF and ATP5PB and ATP5PD and ATP5MC1 and ATP5ME and ATP5MG and ATP5PF or ATP5MG and ATP5MC2 and NSF and ATP5PD and ATP5PB and ATP5MF and ATP5PF and ATP5ME and DMAC2L and ATP5PO and ATP5PO and ATP5MGL and DMAC2L)

2. NADH Dehydrogenase, Mitochondrial
   5 H+ [mitochondrion] + NADH [mitochondrion] + Ubiquinone-10 [mitochondrion] → 4 H+ [cytosol] + NAD+ [mitochondrion] + Ubiquinol-10 [mitochondrion]
   Genes: (NDUFB9) and (NDUFS2) and (NDUFS1) and (NDUFA6) and (NDUFA12) and (NDUFB3) and (NDUFB4) and (NDUFS6) and (NDUFC2) and (NDUFA3) and (NDUFA1) and (NDUFS7) and (NDUFS8) and (NDUFB6) and (NDUFC1) and (NDUFA10) and (NDUFS5) and (NDUFB10) and (MT-ND3) and (TUSC3) and (NDUFS3) and (MT-ND6) and (MT-ND4L) and (NDUFB1) and (NDUFA7) and (NDUFV1) and (NDUFA5) and (MT-ND4) and (COXFA4) and (NDUFA13) and (NDUFB8) and (NDUFA9) and (NDUFA11) and (NDUFB5) and (NDUFS4) and (NDUFB7) and (MT-ND2) and (NDUFA2) and (NDUFA8) and (NDUFB2) and (MT-ND1) and (NDUFV3) and (NDUFAB1) and (NDUFV2) and (MT-ND5) or (NDUFB9) and (NDUFS2) and (NDUFS1) and (NDUFA12) and (NDUFA6) and (NDUFB3) and (NDUFB4) and (NDUFS6) and (NDUFA3) and (NDUFC2) and (NDUFA1) and (NDUFS7) and (NDUFS8) and (TUSC3) and (NDUFC1) and (NDUFV3) and (NDUFA10) and (NDUFS5) and (NDUFB10) and (MT-ND3) and (NDUFS3) and (MT-ND6) and (NDUFB6) and (MT-ND4L) and (NDUFB1) and (NDUFA7) and (NDUFA5) and (NDUFV1) and (MT-ND4) and (COXFA4) and (NDUFA13) and (NDUFB8) and (NDUFA9) and (NDUFA11) and (NDUFB5) and (NDUFS4) and (MT-ND2) and (NDUFB7) and (NDUFA2) and (NDUFA8) and (NDUFB2) and (NDUFAB1) and (MT-ND1) and (MT-ND5) and (NDUFV2) or (NDUFB9) and (NDUFS2) and (NDUFS1) and (NDUFA12) and (NDUFA6) and (NDUFB3) and (NDUFB4) and (NDUFS6) and (NDUFC2) and (NDUFA3) and (NDUFS7) and (NDUFA1) and (NDUFS8) and (TUSC3) and (NDUFB6) and (NDUFC1) and (NDUFA10) and (NDUFS5) and (NDUFB10) and (MT-ND3) and (NDUFS3) and (MT-ND6) and (MT-ND4L) and (NDUFB1) and (NDUFA7) and (NDUFA5) and (NDUFV1) and (MT-ND4) and (COXFA4) and (NDUFA13) and (NDUFB8) and (NDUFA9) and (NDUFB5) and (NDUFA11) and (NDUFS4) and (MT-ND2) and (NDUFB7) and (NDUFA2) and (NDUFA8) and (NDUFB2) and (NDUFV3) and (NDUFAB1) and (MT-ND1) and (MT-ND5) and (NDUFV2) or (NDUFB9) and (NDUFS2) and (NDUFS1) and (NDUFA6) and (NDUFA12) and (NDUFB3) and (NDUFB4) and (NDUFS6) and (NDUFC2) and (NDUFA3) and (NDUFS7) and (NDUFA1) and (NDUFS8) and (NDUFC1) and (NDUFA10) and (NDUFS5) and (MT-ND3) and (NDUFB10) and (NDUFS3) and (TUSC3) and (MT-ND6) and (NDUFB6) and (MT-ND4L) and (NDUFB1) and (NDUFA7) and (NDUFV1) and (NDUFA5) and (MT-ND4) and (COXFA4) and (NDUFA13) and (NDUFB8) and (NDUFA9) and (NDUFB5) and (NDUFA11) and (NDUFS4) and (NDUFB7) and (MT-ND2) and (NDUFA2) and (NDUFA8) and (NDUFB2) and (NDUFAB1) and (MT-ND1) and (NDUFV3) and (NDUFV2) and (MT-ND5) or (NDUFB9) and (NDUFS2) and (NDUFS1) and (NDUFA12) and (NDUFA6) and (NDUFB3) and (NDUFB4) and (NDUFS6) and (NDUFA3) and (NDUFC2) and (NDUFA1) and (NDUFS7) and (NDUFS8) and (NDUFC1) and (NDUFV3) and (NDUFA10) and (NDUFS5) and (NDUFB10) and (MT-ND3) and (NDUFS3) and (TUSC3) and (MT-ND6) and (MT-ND4L) and (NDUFB6) and (NDUFB1) and (NDUFA7) and (NDUFV1) and (NDUFA5) and (MT-ND4) and (COXFA4) and (NDUFA13) and (NDUFB8) and (NDUFA9) and (NDUFA11) and (NDUFB5) and (NDUFS4) and (NDUFB7) and (MT-ND2) and (NDUFA2) and (NDUFA8) and (NDUFB2) and (NDUFAB1) and (MT-ND1) and (MT-ND5) and (NDUFV2) or (NDUFB9) and (NDUFS2) and (NDUFS1) and (NDUFA12) and (NDUFA6) and (NDUFB3) and (NDUFB4) and (NDUFS6) and (NDUFA3) and (NDUFC2) and (NDUFS7) and (NDUFA1) and (NDUFS8) and (NDUFB6) and (NDUFC1) and (NDUFV3) and (NDUFA10) and (NDUFS5) and (MT-ND3) and (NDUFB10) and (NDUFS3) and (TUSC3) and (MT-ND6) and (MT-ND4L) and (NDUFB1) and (NDUFA7) and (NDUFV1) and (NDUFA5) and (MT-ND4) and (COXFA4) and (NDUFA13) and (NDUFB8) and (NDUFA9) and (NDUFA11) and (NDUFB5) and (NDUFS4) and (NDUFB7) and (MT-ND2) and (NDUFA2) and (NDUFA8) and (NDUFB2) and (MT-ND1) and (NDUFAB1) and (NDUFV2) and (MT-ND5) or (NDUFB9) and (NDUFS2) and (NDUFS1) and (NDUFA6) and (NDUFA12) and (NDUFB3) and (NDUFB4) and (NDUFS6) and (NDUFC2) and (NDUFA3) and (NDUFA1) and (NDUFS7) and (NDUFS8) and (TUSC3) and (NDUFC1) and (NDUFA10) and (NDUFS5) and (MT-ND3) and (NDUFB10) and (NDUFS3) and (MT-ND6) and (NDUFB6) and (MT-ND4L) and (NDUFB1) and (NDUFA7) and (NDUFV1) and (NDUFA5) and (MT-ND4) and (COXFA4) and (NDUFA13) and (NDUFB8) and (NDUFA9) and (NDUFB5) and (NDUFA11) and (NDUFS4) and (NDUFB7) and (MT-ND2) and (NDUFA2) and (NDUFA8) and (NDUFB2) and (MT-ND1) and (NDUFV3) and (NDUFAB1) and (MT-ND5) and (NDUFV2) or (NDUFB9) and (NDUFS2) and (NDUFS1) and (NDUFA6) and (NDUFA12) and (NDUFB3) and (NDUFB4) and (NDUFS6) and (NDUFC2) and (NDUFA3) and (NDUFS7) and (NDUFA1) and (NDUFS8) and (TUSC3) and (NDUFB6) and (NDUFC1) and (NDUFV3) and (NDUFA10) and (NDUFS5) and (MT-ND3) and (NDUFB10) and (NDUFS3) and (MT-ND6) and (MT-ND4L) and (NDUFB1) and (NDUFA7) and (NDUFA5) and (NDUFV1) and (MT-ND4) and (COXFA4) and (NDUFA13) and (NDUFB8) and (NDUFA9) and (NDUFB5) and (NDUFA11) and (NDUFS4) and (NDUFB7) and (MT-ND2) and (NDUFA2) and (NDUFA8) and (NDUFB2) and (NDUFAB1) and (MT-ND1) and (MT-ND5) and (NDUFV2) and (NDUFB11)

3. Inorganic Diphosphatase, EC 3.6.1.1
   H2O + Diphosphate → H+ + 2 Orthophosphate  (mitochondrion)
   Genes: (PPA2) or (PPA2) or (PPA2) or (PPA2)

4. Sn-Glycerol-3-Phosphate: (Acceptor) 2-Oxidoreductase
   Ubiquinone-10 [mitochondrion] + Glycerol 3-Phosphate [cytosol] → Dihydroxyacetone Phosphate [cytosol] + Ubiquinol-10 [mitochondrion]
   Genes: GPD2

5. Complex Ii Reaction for Respiratory Chain
   FADH2 + Ubiquinone-10 → FAD + Ubiquinol-10  (mitochondrion)
   Genes: (ETFDH) and (ETFB) and (ETFA) or (ETFB) and (ETFA)

6. Inorganic Diphosphatase, EC 3.6.1.1
   H2O + Diphosphate → H+ + 2 Orthophosphate  (cytosol)
   Genes: (PPA1) or (LHPP)

7. Cytochrome C Oxidase, Mitochondrial Complex Iv, EC 1.9.3.1
   Oxygen [mitochondrion] + 8 H+ [mitochondrion] + 4 Ferrocytochrome C [mitochondrion] → 2 H2O [mitochondrion] + 4 H+ [cytosol] + 4 Ferricytochrome C [mitochondrion]
   Genes: (UQCRC1) and (UQCRH) and (MT-CYB) and (UQCR11) and (UQCR10) and (UQCRC2) and (CYC1) and (UQCRFS1) and (UQCRQ) and (UQCRB) or (UQCRC1) and (UQCRH) and (UQCR10) and (UQCR11) and (MT-CYB) and (UQCRC2) and (UQCRFS1) and (CYC1) and (UQCRQ) and (UQCRB) and (COX6A1) and (COX7A2) and (COX6B1) and (COX7C) and (COX4I1) and (COX7B) and (COX5B) and (COX6A2) and (COX6C) and (COX7B2) and (COX8A) and (COX5A) and (COX8C)

Subsystem: Oxidative phosphorylation